Valine, leucine and isoleucine degradation in Desulfosudis oleivorans Hxd3
Subsystem of KBase model GCF_000018405.1, a genome-scale metabolic model of Desulfosudis oleivorans Hxd3. It holds 13 reactions and 29 genes.
The model file names no subsystems; reactions are grouped by the subsystem or pathway that their identifiers have in BiGG, VMH, KEGG or MetaCyc, so a group may be only a fragment of its pathway.

1. (2S,3S)-3-hydroxy-2-methylbutanoyl-CoA:NAD+ oxidoreductase, EC 1.1.1.178, 1.1.1.35
   NAD + 2-methyl-3-hydroxy-butyryl-CoA <-> NADH + H+ + 2-Methylacetoacetyl-CoA  (cytosol)
   Genes: DOLE_RS08640 and DOLE_RS00775 and DOLE_RS04275 and DOLE_RS15955

2. acetyl-CoA:propanoyl-CoA 2-C-acetyltransferase, EC 2.3.1.16, 2.3.1.9
   Acetyl-CoA + Propionyl-CoA <-> CoA + 2-Methylacetoacetyl-CoA  (cytosol)
   Genes: DOLE_RS11240 and DOLE_RS03460 and DOLE_RS11105 and DOLE_RS07975 and DOLE_RS09140 and DOLE_RS01115 and DOLE_RS00780

3. (S)-3-Hydroxy-3-methylglutaryl-CoA hydro-lyase (trans-3-methylglutaconyl-CoA-forming), EC 4.2.1.18
   HMG-CoA <-> H2O + 3-Methylglutaconyl-CoA  (cytosol)
   Genes: DOLE_RS11190 and DOLE_RS12965

4. 3-Methylcrotonoyl-CoA:carbon-dioxide ligase (ADP-forming), EC 6.4.1.4
   ATP + H2CO3 + Dimethylacryloyl-CoA <-> ADP + Phosphate + H+ + 3-Methylglutaconyl-CoA  (cytosol)
   Genes: DOLE_RS11205

5. L-Isoleucine:2-oxoglutarate aminotransferase, EC 2.6.1.42
   2-Oxoglutarate + L-Isoleucine <-> L-Glutamate + 3MOP  (cytosol)
   Genes: DOLE_RS13670

6. L-Valine:2-oxoglutarate aminotransferase, EC 2.6.1.42, 2.6.1.6
   2-Oxoglutarate + L-Valine <-> L-Glutamate + 3-Methyl-2-oxobutanoate  (cytosol)
   Genes: DOLE_RS13670

7. L-Leucine:2-oxoglutarate aminotransferase, EC 2.6.1.42, 2.6.1.6, 2.6.1.67
   2-Oxoglutarate + L-Leucine <-> L-Glutamate + 4MOP  (cytosol)
   Genes: DOLE_RS13670

8. (S)-3-Hydroxyisobutyryl-CoA hydro-lyase, EC 4.2.1.17
   H2O + Methacrylyl-CoA <-> (S)-3-Hydroxyisobutyryl-CoA  (cytosol)
   Genes: DOLE_RS14745 or (DOLE_RS12135 and DOLE_RS17310 and DOLE_RS07495 and DOLE_RS05570 and DOLE_RS02625 and DOLE_RS10045 and DOLE_RS03435 and DOLE_RS16075)

9. (2S,3S)-3-Hydroxy-2-methylbutanoyl-CoA hydro-liase, EC 4.2.1.17
   2-methyl-3-hydroxy-butyryl-CoA <-> H2O + Tiglyl-CoA  (cytosol)
   Genes: (DOLE_RS12135 and DOLE_RS17310 and DOLE_RS07495 and DOLE_RS05570 and DOLE_RS02625 and DOLE_RS10045 and DOLE_RS03435 and DOLE_RS16075) or DOLE_RS00775

10. Branched-chain acyl-CoA dehydrogenase, EC 1.3.99.12
   FADH2 + Tiglyl-CoA -> FAD + H+ + 2-Methylbutyryl-CoA  (cytosol)
   Genes: DOLE_RS15960 and DOLE_RS04810

11. Methylmalonyl-CoA epimerase, EC 5.1.99.1
   L-methylmalonyl-CoA <-> D-methylmalonyl-CoA  (cytosol)
   Genes: DOLE_RS00400

12. (R)-Methylmalonyl-CoA CoA-carbonylmutase, EC 5.4.99.2
   L-methylmalonyl-CoA <-> Succinyl-CoA  (cytosol)
   Genes: DOLE_RS00395 and DOLE_RS11245

13. 3-Methylbutanoyl-CoA:(acceptor) 2,3-oxidoreductase, EC 1.3.8.4, 1.3.99.10, 1.3.99.3
   FADH2 + Dimethylacryloyl-CoA -> FAD + H+ + Isovaleryl-CoA  (cytosol)